Methane metabolism - Amycolatopsis sp. CA-230715
KEGG pathway amyz00680
Organism: Amycolatopsis sp. CA-230715 (Prokaryotes > Bacteria > Actinomycetota > Amycolatopsis)
Derived from the reference map by orthology, which does not show that the pathway is active here.
Only part of this genome's gene assignments is listed here.
Class: Metabolism > Energy metabolism

Serine biosynthesis, glycerate-3P => serine (module M00020, complete in this genome)
1) 3-Phospho-D-glycerate => 3-Phosphonooxypyruvate. 3-Phospho-D-glycerate + NAD+ <=> 3-Phosphonooxypyruvate + NADH + H+ (R01513, EC 1.1.1.95). Catalysed by D-3-phosphoglycerate dehydrogenase / 2-oxoglutarate reductase: serA (HUW46_01420), pdxB (HUW46_04918).
2) 3-Phosphonooxypyruvate => O-Phospho-L-serine. O-Phospho-L-serine + 2-Oxoglutarate <=> 3-Phosphonooxypyruvate + L-Glutamate (R04173, EC 2.6.1.52). Catalysed by phosphoserine aminotransferase: serC (HUW46_05148).
3) O-Phospho-L-serine => L-Serine. O-Phospho-L-serine + H2O <=> L-Serine + Orthophosphate (R00582, EC 3.1.3.3). Catalysed by phosphoserine phosphatase: serB2 (HUW46_06019).

F420 biosynthesis, archaea (module M00378, partly present)
1) 5-Amino-6-(1-D-ribitylamino)uracil => 5-Amino-5-(4-hydroxybenzyl)-6-(D-ribitylimino)-5,6-dihydrouracil. 5-Amino-6-(1-D-ribitylamino)uracil + L-Tyrosine + S-Adenosyl-L-methionine <=> 5-Amino-5-(4-hydroxybenzyl)-6-(D-ribitylimino)-5,6-dihydrouracil + Iminoglycine + L-Methionine + 5'-Deoxyadenosine (R12161, EC 2.5.1.147). Catalysed by FO synthase: fbiC (HUW46_02868).
2) 5-Amino-5-(4-hydroxybenzyl)-6-(D-ribitylimino)-5,6-dihydrouracil => 7,8-Didemethyl-8-hydroxy-5-deazariboflavin. 5-Amino-5-(4-hydroxybenzyl)-6-(D-ribitylimino)-5,6-dihydrouracil + S-Adenosyl-L-methionine <=> 7,8-Didemethyl-8-hydroxy-5-deazariboflavin + Ammonia + L-Methionine + 5'-Deoxyadenosine (R12162, EC 4.3.1.32). Catalysed by FO synthase: fbiC.
3) New starting compound: (2S)-2-Phospholactate => (2S)-Lactyl-2-diphospho-5'-guanosine. (2S)-2-Phospholactate + GTP <=> (2S)-Lactyl-2-diphospho-5'-guanosine + Diphosphate (R09397, EC 2.7.7.68). Catalysed by 2-phospho-L-lactate/phosphoenolpyruvate guanylyltransferase: cofC_2 (HUW46_06636).
4) (2S)-Lactyl-2-diphospho-5'-guanosine + 7,8-Didemethyl-8-hydroxy-5-deazariboflavin => Coenzyme F420-0. 7,8-Didemethyl-8-hydroxy-5-deazariboflavin + (2S)-Lactyl-2-diphospho-5'-guanosine <=> Coenzyme F420-0 + GMP (R09398, EC 2.7.8.28). Catalysed by LPPG:FO 2-phospho-L-lactate transferase: cofD (HUW46_02655).
5) Coenzyme F420-0 => Coenzyme F420-1. Coenzyme F420-0 + GTP + L-Glutamate <=> Coenzyme F420-1 + GDP + Orthophosphate (R09399, EC 6.3.2.31). Catalysed by dehydro coenzyme F420 reductase / coenzyme F420-0:L-glutamate ligase / coenzyme F420-1:gamma-L-glutamate ligase: fbiB_1 (HUW46_02656).
6) Coenzyme F420-1 => Coenzyme F420. Coenzyme F420-1 + GTP + L-Glutamate <=> Coenzyme F420 + GDP + Orthophosphate (R09400, EC 6.3.2.34). Catalysed by dehydro coenzyme F420 reductase / coenzyme F420-0:L-glutamate ligase / coenzyme F420-1:gamma-L-glutamate ligase: fbiB_1.

Formaldehyde assimilation, ribulose monophosphate pathway (module M00345, partly present)
1) D-Ribulose 5-phosphate + Formaldehyde => D-arabino-Hex-3-ulose 6-phosphate. Reaction R05338.
2) D-arabino-Hex-3-ulose 6-phosphate => D-Fructose 6-phosphate. Reaction R05339.
3) D-Fructose 6-phosphate => D-Fructose 1,6-bisphosphate. ATP + D-Fructose 6-phosphate <=> ADP + D-Fructose 1,6-bisphosphate (R00756, EC 2.7.1.11). Catalysed by ATP-dependent phosphofructokinase / diphosphate-dependent phosphofructokinase: pfp (HUW46_00914).
4) D-Fructose 1,6-bisphosphate <=> D-Glyceraldehyde 3-phosphate. D-Fructose 1,6-bisphosphate <=> Glycerone phosphate + D-Glyceraldehyde 3-phosphate (R01068, EC 4.1.2.13). Catalysed by fructose-bisphosphate aldolase, class II: fbaA (HUW46_01728), fba (HUW46_04221); fructose-bisphosphate aldolase, class I: fbaB (HUW46_01360).

Further reactions
Glycine => L-Serine. 5,10-Methylenetetrahydrofolate + Glycine + H2O <=> Tetrahydrofolate + L-Serine (R00945, EC 2.1.2.1). Catalysed by glycine hydroxymethyltransferase: glyA2 (HUW46_01595), glyA (HUW46_04856).
2-Phospho-D-glycerate <=> Phosphoenolpyruvate. 2-Phospho-D-glycerate <=> Phosphoenolpyruvate + H2O (R00658, EC 4.2.1.11). Catalysed by enolase 1/2/3: eno_1 (HUW46_05452), eno_2 (HUW46_06829).
Oxaloacetate => (S)-Malate. (S)-Malate + NAD+ <=> Oxaloacetate + NADH + H+ (R00342, EC 1.1.1.37). Catalysed by malate dehydrogenase: mdh_2 (HUW46_08448).
L-Malyl-CoA => Glyoxylate. L-Malyl-CoA <=> Acetyl-CoA + Glyoxylate (R00473, EC 4.1.3.24). Catalysed by malyl-CoA/(S)-citramalyl-CoA lyase: mcl (HUW46_03775).
Acetate <=> Acetyl phosphate. ATP + Acetate <=> ADP + Acetyl phosphate (R00315, EC 2.7.2.1). Catalysed by acetate kinase: ackA (HUW46_01381).
Acetate <=> Acetyl-CoA. ATP + Acetate + CoA <=> AMP + Diphosphate + Acetyl-CoA (R00235, EC 6.2.1.1). Catalysed by acetyl-CoA synthetase: acsA_1 (HUW46_03441), acsA_3 (HUW46_04822), acsA_5 (HUW46_08987).
(2R)-O-Phospho-3-sulfolactate => (2R)-3-Sulfolactate. (2R)-O-Phospho-3-sulfolactate + H2O <=> (2R)-3-Sulfolactate + Orthophosphate (R05789, EC 3.1.3.71). Catalysed by 2-phosphosulfolactate phosphatase: comB (HUW46_06914).
(2R)-3-Sulfolactate => 3-Sulfopyruvate. (2R)-3-Sulfolactate + NAD+ <=> 3-Sulfopyruvate + NADH + H+ (R07136, EC 1.1.1.37). Catalysed by malate dehydrogenase: mdh_2.
D-Fructose 1,6-bisphosphate => D-Fructose 6-phosphate. D-Fructose 1,6-bisphosphate + H2O <=> D-Fructose 6-phosphate + Orthophosphate (R00762, EC 3.1.3.11). Catalysed by fructose-1,6-bisphosphatase II: glpX (HUW46_05600).
L-Serine => 5,10-Methylenetetrahydromethanopterin. L-Serine + 5,6,7,8-Tetrahydromethanopterin <=> 5,10-Methylenetetrahydromethanopterin + Glycine + H2O (R09099, EC 2.1.2.1). Catalysed by glycine hydroxymethyltransferase: glyA2, glyA.
2-Phospho-D-glycerate <=> 3-Phospho-D-glycerate (R01518, EC 5.4.2.11). Catalysed by 2,3-bisphosphoglycerate-dependent phosphoglycerate mutase: gpmA_1 (HUW46_03330).
Phosphoenolpyruvate => Enolpyruvoyl-2-diphospho-5'-guanosine. Phosphoenolpyruvate + GTP <=> Enolpyruvoyl-2-diphospho-5'-guanosine + Diphosphate (R12646, EC 2.7.7.105). Catalysed by 2-phospho-L-lactate/phosphoenolpyruvate guanylyltransferase: cofC_2.
Enolpyruvoyl-2-diphospho-5'-guanosine + 7,8-Didemethyl-8-hydroxy-5-deazariboflavin => Dehydro coenzyme F420-0. Enolpyruvoyl-2-diphospho-5'-guanosine + 7,8-Didemethyl-8-hydroxy-5-deazariboflavin <=> GMP + Dehydro coenzyme F420-0 (R12648, EC 2.7.8.28). Catalysed by LPPG:FO 2-phospho-L-lactate transferase: cofD.
Dehydro coenzyme F420-0 => Coenzyme F420-0. Coenzyme F420-0 + FMN <=> Dehydro coenzyme F420-0 + Reduced FMN (R12720, EC 1.3.8.17). Catalysed by dehydro coenzyme F420 reductase / coenzyme F420-0:L-glutamate ligase / coenzyme F420-1:gamma-L-glutamate ligase: fbiB_1.
Formate => CO2. Formate + NAD+ <=> H+ + CO2 + NADH (R00519, EC 1.17.1.9). Catalysed by formate dehydrogenase major subunit: fdoG (HUW46_01185), fdhA (HUW46_01186); formate dehydrogenase iron-sulfur subunit: fdnH (HUW46_01184).
Acetyl-CoA => Pyruvate. 2 Reduced ferredoxin + Acetyl-CoA + CO2 + 2 H+ <=> 2 Oxidized ferredoxin + Pyruvate + CoA (R01196, EC 1.2.7.1). Catalysed by pyruvate ferredoxin oxidoreductase alpha subunit: porA (HUW46_01358); pyruvate ferredoxin oxidoreductase beta subunit: porB (HUW46_01357); 2-oxoisovalerate/pyruvate ferredoxin oxidoreductase gamma subunit: porC (HUW46_01359).
S-(Hydroxymethyl)glutathione => S-Formylglutathione. S-(Hydroxymethyl)glutathione + NAD+ <=> S-Formylglutathione + NADH + H+ (R06983, EC 1.1.1.284). Catalysed by S-(hydroxymethyl)glutathione dehydrogenase / alcohol dehydrogenase: adhD (HUW46_00942).

Modules complete in this genome
Serine biosynthesis, glycerate-3P => serine (M00020)
